# Metabolic pathways - Helicobacter pylori OK113 (part 3 of 4)
KEGG pathway hpyo01100
Organism: Helicobacter pylori OK113 (Prokaryotes > Bacteria > Campylobacterota > Helicobacter)
The steps and any description are KEGG's general ones. This genome's genes are matched to them by orthology.

## Valine/isoleucine biosynthesis, pyruvate => valine / 2-oxobutanoate => isoleucine (module M00019, partly present)
7) (S)-2-Aceto-2-hydroxybutanoate <=> (R)-3-Hydroxy-3-methyl-2-oxopentanoate (R05069, EC 1.1.1.86). Catalysed by ketol-acid reductoisomerase: ilvC.
8) (R)-3-Hydroxy-3-methyl-2-oxopentanoate => (R)-2,3-Dihydroxy-3-methylpentanoate. (R)-2,3-Dihydroxy-3-methylpentanoate + NADP+ <=> (R)-3-Hydroxy-3-methyl-2-oxopentanoate + NADPH + H+ (R05068, EC 1.1.1.86). Catalysed by ketol-acid reductoisomerase: ilvC.
9) (R)-2,3-Dihydroxy-3-methylpentanoate <=> (S)-3-Methyl-2-oxopentanoic acid. Reaction R05070. No gene is listed for this step.
10) (S)-3-Methyl-2-oxopentanoic acid <=> L-Isoleucine. L-Isoleucine + 2-Oxoglutarate <=> (S)-3-Methyl-2-oxopentanoic acid + L-Glutamate (R02199, EC 2.6.1.42). Catalysed by branched-chain amino acid aminotransferase: ilvE.

## De novo pyrimidine biosynthesis, glutamine (+ PRPP) => UMP (module M00051, partly present)
1) L-Glutamine <=> Carbamoyl phosphate. 2 ATP + L-Glutamine + HCO3- + H2O <=> 2 ADP + Orthophosphate + L-Glutamate + Carbamoyl phosphate (R00575, EC 6.3.5.5). Catalysed by carbamoyl-phosphate synthase large subunit: carB (HPOK113_0926); carbamoyl-phosphate synthase small subunit: carA (HPOK113_1193).
2) Carbamoyl phosphate <=> N-Carbamoyl-L-aspartate. Carbamoyl phosphate + L-Aspartate <=> Orthophosphate + N-Carbamoyl-L-aspartate (R01397, EC 2.1.3.2). Catalysed by aspartate carbamoyltransferase catalytic subunit: pyrB (HPOK113_0371).
3) N-Carbamoyl-L-aspartate <=> (S)-Dihydroorotate. (S)-Dihydroorotate + H2O <=> N-Carbamoyl-L-aspartate (R01993, EC 3.5.2.3). Catalysed by dihydroorotase: pyrC_1 (HPOK113_0275), pyrC_2 (HPOK113_0597).
4) (S)-Dihydroorotate <=> Orotate. (S)-Dihydroorotate + Quinone <=> Orotate + Hydroquinone (R01868, EC 1.3.5.2). Catalysed by dihydroorotate dehydrogenase: pyrD (HPOK113_0443).
5) Orotate + 5-Phospho-alpha-D-ribose 1-diphosphate <=> Orotidine 5'-phosphate. Orotidine 5'-phosphate + Diphosphate <=> Orotate + 5-Phospho-alpha-D-ribose 1-diphosphate (R01870, EC 2.4.2.10). Catalysed by orotate phosphoribosyltransferase: pyrE (HPOK113_1212).
6) Orotidine 5'-phosphate <=> UMP. Orotidine 5'-phosphate <=> UMP + CO2 (R00965, EC 4.1.1.23). Catalysed by orotidine-5'-phosphate decarboxylase: pyrF (HPOK113_0005).

## CMP-Pse5Ac7Ac biosynthesis, UDP-GlcNAc => CMP-Pse5Ac7Ac (module M01007, partly present)
1) UDP-N-acetyl-alpha-D-glucosamine <=> UDP-2-acetamido-2,6-dideoxy-beta-L-arabino-hexos-4-ulose. UDP-N-acetyl-alpha-D-glucosamine <=> UDP-2-acetamido-2,6-dideoxy-beta-L-arabino-hexos-4-ulose + H2O (R09697, EC 4.2.1.115). Catalysed by UDP-N-acetylglucosamine 4,6-dehydratase: flmA (HPOK113_0853).
2) UDP-2-acetamido-2,6-dideoxy-beta-L-arabino-hexos-4-ulose <=> UDP-4-amino-4,6-dideoxy-N-acetyl-beta-L-altrosamine. Reaction R09825. No gene is listed for this step.
3) UDP-4-amino-4,6-dideoxy-N-acetyl-beta-L-altrosamine <=> UDP-2,4-bis(acetamido)-2,4,6-trideoxy-beta-L-altropyranose. UDP-4-amino-4,6-dideoxy-N-acetyl-beta-L-altrosamine + Acetyl-CoA <=> UDP-2,4-bis(acetamido)-2,4,6-trideoxy-beta-L-altropyranose + CoA (R09842, EC 2.3.1.202). Catalysed by UDP-4-amino-4,6-dideoxy-N-acetyl-beta-L-altrosamine N-acetyltransferase: flaG-1 (HPOK113_0335).
4) UDP-2,4-bis(acetamido)-2,4,6-trideoxy-beta-L-altropyranose <=> 2,4-Bis(acetamido)-2,4,6-trideoxy-beta-L-altropyranose. UDP-2,4-bis(acetamido)-2,4,6-trideoxy-beta-L-altropyranose + H2O <=> 2,4-Bis(acetamido)-2,4,6-trideoxy-beta-L-altropyranose + UDP (R09834, EC 3.6.1.57). Catalysed by UDP-2,4-diacetamido-2,4,6-trideoxy-beta-L-altropyranose hydrolase: neuA (HPOK113_0334).
5) 2,4-Bis(acetamido)-2,4,6-trideoxy-beta-L-altropyranose <=> Pseudaminic acid. 2,4-Bis(acetamido)-2,4,6-trideoxy-beta-L-altropyranose + Phosphoenolpyruvate + H2O <=> Pseudaminic acid + Orthophosphate (R09841, EC 2.5.1.97). Catalysed by pseudaminic acid synthase: neuB (HPOK113_0186).
6) Pseudaminic acid <=> CMP-pseudaminic acid. Pseudaminic acid + CTP <=> CMP-pseudaminic acid + Diphosphate (R09843, EC 2.7.7.81). Catalysed by pseudaminic acid cytidylyltransferase: HPOK113_0333.

## NAD biosynthesis, aspartate => quinolinate => NAD (module M00115, partly present)
1) L-Aspartate <=> Iminoaspartate. Reaction R00481 or R07410 or R07407. No gene is listed for this step.
2) Iminoaspartate <=> Quinolinate. Quinolinate + 2 H2O + Orthophosphate <=> Iminoaspartate + Glycerone phosphate (R04292, EC 2.5.1.72). Catalysed by quinolinate synthase: nadA (HPOK113_0042).
3) Quinolinate <=> Nicotinate D-ribonucleotide. Nicotinate D-ribonucleotide + Diphosphate + CO2 <=> Quinolinate + 5-Phospho-alpha-D-ribose 1-diphosphate (R03348, EC 2.4.2.19). Catalysed by nicotinate-nucleotide pyrophosphorylase (carboxylating): nadC (HPOK113_0043).
4) Nicotinate D-ribonucleotide <=> Deamino-NAD+. ATP + Nicotinate D-ribonucleotide <=> Diphosphate + Deamino-NAD+ (R03005, EC 2.7.7.18). Catalysed by nicotinate-nucleotide adenylyltransferase: HPOK113_1287.
5) Deamino-NAD+ <=> NAD+. ATP + Deamino-NAD+ + Ammonia <=> AMP + Diphosphate + NAD+ (R00189, EC 6.3.1.5). Catalysed by NAD+ synthase: nadE (HPOK113_0337).

## Pantothenate biosynthesis, valine/L-aspartate => pantothenate (module M00119, partly present)
1) L-Valine <=> 3-Methyl-2-oxobutanoic acid. Reaction R01214 (ilvE), as in step 5 of module M00019.
2) 3-Methyl-2-oxobutanoic acid <=> 2-Dehydropantoate. 5,10-Methylenetetrahydrofolate + 3-Methyl-2-oxobutanoic acid + H2O <=> Tetrahydrofolate + 2-Dehydropantoate (R01226, EC 2.1.2.11). Catalysed by 3-methyl-2-oxobutanoate hydroxymethyltransferase: panB (HPOK113_0396).
3) 2-Dehydropantoate <=> (R)-Pantoate. Reaction R02472. No gene is listed for this step.
4) New starting compound: L-Aspartate <=> beta-Alanine. L-Aspartate <=> beta-Alanine + CO2 (R00489, EC 4.1.1.11). Catalysed by aspartate 1-decarboxylase: panD (HPOK113_1306).
5) (R)-Pantoate + beta-Alanine <=> Pantothenate. ATP + (R)-Pantoate + beta-Alanine <=> AMP + Diphosphate + Pantothenate (R02473, EC 6.3.2.1). Catalysed by pantoate--beta-alanine ligase: panC (HPOK113_0006).

## Tyrosine biosynthesis, chorismate => HPP => tyrosine (module M00025, partly present)
1) Chorismate <=> Prephenate (R01715, EC 5.4.99.5). Catalysed by chorismate mutase: pheA (HPOK113_0300).
2) Prephenate <=> 3-(4-Hydroxyphenyl)pyruvate. Prephenate + NAD+ <=> 3-(4-Hydroxyphenyl)pyruvate + CO2 + NADH + H+ (R01728, EC 1.3.1.12). Catalysed by prephenate dehydrogenase: tyrA (HPOK113_0023).
3) 3-(4-Hydroxyphenyl)pyruvate <=> L-Tyrosine. L-Tyrosine + 2-Oxoglutarate <=> 3-(4-Hydroxyphenyl)pyruvate + L-Glutamate (R00734, EC 2.6.1.1). Catalysed by aspartate aminotransferase: aspB (HPOK113_0685).

## C1-unit interconversion, prokaryotes (module M00140, partly present)
1) Tetrahydrofolate <=> 5,10-Methylenetetrahydrofolate. 5,10-Methylenetetrahydrofolate + Glycine + H2O <=> Tetrahydrofolate + L-Serine (R00945, EC 2.1.2.1). Catalysed by glycine hydroxymethyltransferase: glyA (HPOK113_0191).
2) 5,10-Methylenetetrahydrofolate <=> 5,10-Methenyltetrahydrofolate. 5,10-Methylenetetrahydrofolate + NADP+ <=> 5,10-Methenyltetrahydrofolate + NADPH (R01220, EC 1.5.1.5). Catalysed by methylenetetrahydrofolate dehydrogenase (NADP+) / methenyltetrahydrofolate cyclohydrolase: folD (HPOK113_0593).
3) 5,10-Methenyltetrahydrofolate <=> 10-Formyltetrahydrofolate. 5,10-Methenyltetrahydrofolate + H2O <=> 10-Formyltetrahydrofolate + H+ (R01655, EC 3.5.4.9). Catalysed by methylenetetrahydrofolate dehydrogenase (NADP+) / methenyltetrahydrofolate cyclohydrolase: folD.
4) 10-Formyltetrahydrofolate <=> Tetrahydrofolate. Reaction R00943. No gene is listed for this step.

## KDO2-lipid A modification pathway (module M00867, partly present)
1) H. pylori KDO2-lipid A <=> 1-Dephospho-KDO2-lipid A. Reaction R12201. No gene is listed for this step.
2) 1-Dephospho-KDO2-lipid A <=> 1-PEtN-KDO2-lipid A. Reaction R12202. No gene is listed for this step.
3) 1-PEtN-KDO2-lipid A <=> 1-PEtN-KDO-lipid A. 1-PEtN-KDO2-lipid A + H2O <=> 1-PEtN-KDO-lipid A + 3-Deoxy-D-manno-octulosonate (R12219, EC 3.2.1.144). Catalysed by 3-deoxy-D-manno-octulosonic acid-hydrolase: HPOK113_0595; 3-deoxy-D-manno-octulosonic acid-hydrolase: HPOK113_0596.
4) 1-PEtN-KDO-lipid A <=> 4'-Dephosphorylated 1-PEtN-KDO-lipid A. 1-PEtN-KDO-lipid A + H2O <=> 4'-Dephosphorylated 1-PEtN-KDO-lipid A + Orthophosphate (R12203, EC 3.1.3.-). Catalysed by lipid A 4'-phosphatase: HPOK113_1514.
5) 4'-Dephosphorylated 1-PEtN-KDO-lipid A <=> H. pylori KDO-lipid A. 4'-Dephosphorylated 1-PEtN-KDO-lipid A + H2O <=> H. pylori KDO-lipid A + (R)-3-(Tetradecanoyloxy)hexadecanoic acid (R12204, EC 3.1.1.-). Catalysed by lipid A 3-O-deacylase: HPOK113_0706.

## GDP-D-Rha4N biosynthesis, Fru-6P => GDP-D-Rha4N (module M01006, partly present)
1) D-Fructose 6-phosphate <=> D-Mannose 6-phosphate. Reaction R00772. No gene is listed for this step.
2) D-Mannose 6-phosphate <=> D-Mannose 1-phosphate (R01818, EC 5.4.2.8). Catalysed by phosphomannomutase / phosphoglucomutase: algC.
3) D-Mannose 1-phosphate <=> GDP-mannose. GTP + D-Mannose 1-phosphate <=> Diphosphate + GDP-mannose (R00885, EC 2.7.7.13). Catalysed by mannose-1-phosphate guanylyltransferase: algA (HPOK113_1299).
4) GDP-mannose <=> GDP-4-dehydro-6-deoxy-D-mannose. Reaction R00888 (gmd), as in step 1 of module M01016.
5) GDP-4-dehydro-6-deoxy-D-mannose <=> GDP-4-amino-4,6-dideoxy-alpha-D-mannose. Reaction R10460. No gene is listed for this step.

## Serine biosynthesis, glycerate-3P => serine (module M00020, partly present)
1) 3-Phospho-D-glycerate <=> 3-Phosphonooxypyruvate. 3-Phospho-D-glycerate + NAD+ <=> 3-Phosphonooxypyruvate + NADH + H+ (R01513, EC 1.1.1.95). Catalysed by D-3-phosphoglycerate dehydrogenase / 2-oxoglutarate reductase: serA (HPOK113_1018).
2) 3-Phosphonooxypyruvate <=> O-Phospho-L-serine. Reaction R04173. No gene is listed for this step.
3) O-Phospho-L-serine <=> L-Serine. O-Phospho-L-serine + H2O <=> L-Serine + Orthophosphate (R00582, EC 3.1.3.3). Catalysed by phosphoserine phosphatase: serB (HPOK113_0666).

## C10-C20 isoprenoid biosynthesis, bacteria (module M00364, partly present)
1) Dimethylallyl diphosphate + Isopentenyl diphosphate <=> Geranyl diphosphate. Dimethylallyl diphosphate + Isopentenyl diphosphate <=> Diphosphate + Geranyl diphosphate (R01658, EC 2.5.1.1). Catalysed by farnesyl diphosphate synthase: ispA (HPOK113_0936).
2) Geranyl diphosphate + Isopentenyl diphosphate <=> trans,trans-Farnesyl diphosphate. Geranyl diphosphate + Isopentenyl diphosphate <=> Diphosphate + trans,trans-Farnesyl diphosphate (R02003, EC 2.5.1.10). Catalysed by farnesyl diphosphate synthase: ispA.
3) trans,trans-Farnesyl diphosphate + Isopentenyl diphosphate <=> Geranylgeranyl diphosphate. Reaction R02061. No gene is listed for this step.

## Methionine degradation (module M00035, partly present)
1) L-Methionine <=> S-Adenosyl-L-methionine. Orthophosphate + Diphosphate + S-Adenosyl-L-methionine <=> ATP + L-Methionine + H2O (R00177, EC 2.5.1.6). Catalysed by S-adenosylmethionine synthetase: metK (HPOK113_0205).
2) S-Adenosyl-L-methionine <=> S-Adenosyl-L-homocysteine. S-Adenosyl-L-methionine + DNA cytosine <=> S-Adenosyl-L-homocysteine + 5-Methylcytosine in DNA (R04858, EC 2.1.1.37). Catalysed by DNA (cytosine-5)-methyltransferase 1: ddeM (HPOK113_0057), HPOK113_1083.
3) S-Adenosyl-L-homocysteine <=> L-Homocysteine. Reaction R00192. No gene is listed for this step.
4) L-Serine + L-Homocysteine <=> L-Cystathionine. Reaction R01290. No gene is listed for this step.

## Polyamine biosynthesis, arginine => agmatine => putrescine => spermidine (module M00133, partly present)
1) L-Arginine <=> Agmatine. L-Arginine <=> Agmatine + CO2 (R00566, EC 4.1.1.19). Catalysed by arginine decarboxylase: speA (HPOK113_0995).
2) Agmatine <=> Putrescine. Reaction R01157. No gene is listed for this step.
3) New starting compound: S-Adenosyl-L-methionine <=> S-Adenosylmethioninamine. Reaction R00178. No gene is listed for this step.
4) S-Adenosylmethioninamine + Putrescine <=> Spermidine. S-Adenosylmethioninamine + Putrescine <=> 5'-Methylthioadenosine + Spermidine (R01920, EC 2.5.1.16). Catalysed by spermidine synthase: speE (HPOK113_0846).

## Guanine ribonucleotide degradation, GMP => Urate (module M00959, partly present)
1) GMP <=> Guanosine. GMP + H2O <=> Guanosine + Orthophosphate (R01227, EC 3.1.3.5). Catalysed by 5'/3'-nucleotidase: surE (HPOK113_0937).
2) Guanosine <=> Guanine. Guanosine + Orthophosphate <=> Guanine + alpha-D-Ribose 1-phosphate (R02147, EC 2.4.2.1). Catalysed by purine-nucleoside phosphorylase: deoD (HPOK113_1137).
3) Guanine <=> Xanthine. Reaction R01676. No gene is listed for this step.
4) Xanthine <=> Urate. Reaction R02103 or R02107. No gene is listed for this step.

## GDP-DDmanHep biosynthesis, sedoheptulose-7P => GDP-DDmanHep (module M01028, partly present)
1) Sedoheptulose 7-phosphate <=> D-glycero-alpha-D-manno-Heptose 7-phosphate (R09769, EC 5.3.1.28). Catalysed by D-sedoheptulose 7-phosphate isomerase: gmhA.
2) D-glycero-alpha-D-manno-Heptose 7-phosphate <=> D-glycero-alpha-D-manno-Heptose 1,7-bisphosphate. Reaction R09770. No gene is listed for this step.
3) D-glycero-alpha-D-manno-Heptose 1,7-bisphosphate <=> D-glycero-alpha-D-manno-Heptose 1-phosphate. D-glycero-alpha-D-manno-Heptose 1,7-bisphosphate + H2O <=> D-glycero-alpha-D-manno-Heptose 1-phosphate + Orthophosphate (R09771, EC 3.1.3.83). Catalysed by D-glycero-D-manno-heptose 1,7-bisphosphate phosphatase: HPOK113_0869.
4) D-glycero-alpha-D-manno-Heptose 1-phosphate <=> GDP-D-glycero-alpha-D-manno-heptose. Reaction R09772. No gene is listed for this step.

## Further reactions
3-Oxohexanoyl-CoA <=> Butanoyl-CoA + Acetyl-CoA. Acetyl-CoA + Butanoyl-CoA <=> CoA + 3-Oxohexanoyl-CoA (R01177, EC 2.3.1.9). Catalysed by acetyl-CoA C-acetyltransferase: thl (HPOK113_0702).
Acetoacetyl-CoA <=> Acetyl-CoA. 2 Acetyl-CoA <=> CoA + Acetoacetyl-CoA (R00238, EC 2.3.1.9). Catalysed by acetyl-CoA C-acetyltransferase: thl.
3-Oxopropanoate <=> 3-Hydroxypropanoate. 3-Hydroxypropanoate + NADP+ <=> 3-Oxopropanoate + NADPH + H+ (R09289, EC 1.1.1.-). Catalysed by 3-hydroxy acid dehydrogenase / malonic semialdehyde reductase: HPOK113_1057.
2-Hydroxymuconate <=> gamma-Oxalocrotonate (R03966, EC 5.3.2.6). Catalysed by 4-oxalocrotonate tautomerase: HPOK113_0931.
2-Hydroxy-5-methyl-cis,cis-muconate <=> 2-Oxo-5-methyl-cis-muconate (R05389, EC 5.3.2.6). Catalysed by 4-oxalocrotonate tautomerase: HPOK113_0931.
2-Oxoglutarate <=> L-Glutamate. L-Glutamate + NADP+ + H2O <=> 2-Oxoglutarate + Ammonia + NADPH + H+ (R00248, EC 1.4.1.4). Catalysed by glutamate dehydrogenase (NADP+): gdhA (HPOK113_1035).
5'-Methylthioadenosine <=> 5-Methylthio-D-ribose. 5'-Methylthioadenosine + H2O <=> Adenine + 5-Methylthio-D-ribose (R01401, EC 3.2.2.9). Catalysed by adenosylhomocysteine/aminodeoxyfutalosine nucleosidase: HPOK113_0101.
5-Phosphoribosylamine <=> 5'-Phosphoribosylglycinamide. ATP + 5-Phosphoribosylamine + Glycine <=> ADP + Orthophosphate + 5'-Phosphoribosylglycinamide (R04144, EC 6.3.4.13). Catalysed by phosphoribosylamine---glycine ligase: purD (HPOK113_1174).
1-(5'-Phosphoribosyl)-5-amino-4-(N-succinocarboxamide)-imidazole <=> 1-(5'-Phosphoribosyl)-5-amino-4-imidazolecarboxamide. 1-(5'-Phosphoribosyl)-5-amino-4-(N-succinocarboxamide)-imidazole <=> Fumarate + 1-(5'-Phosphoribosyl)-5-amino-4-imidazolecarboxamide (R04559, EC 4.3.2.2). Catalysed by adenylosuccinate lyase: purB.
trans-Anhydromevalonate 5-phosphate <=> Isopentenyl phosphate. trans-Anhydromevalonate 5-phosphate <=> Isopentenyl phosphate + CO2 (R12895, EC 4.1.1.126). Catalysed by flavin prenyltransferase: ubiD (HPOK113_1389).
Glycolate + Oxygen <=> Glyoxylate + Hydrogen peroxide (R00475, EC 1.1.3.15). Catalysed by glycolate dehydrogenase FAD-linked subunit: glcD (HPOK113_0491).
D-Ribulose 1-phosphate <=> Glycerone phosphate. D-Ribulose 1-phosphate <=> Glycerone phosphate + Glycolaldehyde (R12696, EC 4.1.2.17). Catalysed by L-fuculose-phosphate aldolase: HPOK113_0124.
4-Amino-5-hydroxymethyl-2-methylpyrimidine diphosphate + 2-(2-Carboxy-4-methylthiazol-5-yl)ethyl phosphate <=> Thiamin monophosphate. 4-Amino-5-hydroxymethyl-2-methylpyrimidine diphosphate + 2-(2-Carboxy-4-methylthiazol-5-yl)ethyl phosphate <=> Thiamin monophosphate + Diphosphate + CO2 (R10712, EC 2.5.1.3). Catalysed by thiamine-phosphate pyrophosphorylase: thiE.
Demethylmenaquinol <=> Menaquinol. Demethylmenaquinol + S-Adenosyl-L-methionine <=> Menaquinol + S-Adenosyl-L-homocysteine (R09736, EC 2.1.1.163). Catalysed by demethylmenaquinone methyltransferase / 2-methoxy-6-polyprenyl-1,4-benzoquinol methylase: ubiE (HPOK113_1396).
4-Hydroxybenzoate + all-trans-Polyprenyl diphosphate <=> 4-Hydroxy-3-polyprenylbenzoate. all-trans-Polyprenyl diphosphate + 4-Hydroxybenzoate <=> 4-Hydroxy-3-polyprenylbenzoate + Diphosphate (R05000, EC 2.5.1.39). Catalysed by 4-hydroxybenzoate polyprenyltransferase: ubiA (HPOK113_0038).
4-Hydroxy-3-polyprenylbenzoate <=> 2-Polyprenylphenol. 2-Polyprenylphenol + CO2 <=> 4-Hydroxy-3-polyprenylbenzoate (R04985, EC 4.1.1.98). Catalysed by 4-hydroxy-3-polyprenylbenzoate decarboxylase: yigC (HPOK113_1019); flavin prenyltransferase: ubiD.
2-Methoxy-6-all-trans-polyprenyl-1,4-benzoquinol <=> 5-Methoxy-2-methyl-3-(all-trans-polyprenyl)benzene-1,4-diol. S-Adenosyl-L-methionine + 2-Methoxy-6-all-trans-polyprenyl-1,4-benzoquinol <=> S-Adenosyl-L-homocysteine + 5-Methoxy-2-methyl-3-(all-trans-polyprenyl)benzene-1,4-diol (R09737, EC 2.1.1.201). Catalysed by demethylmenaquinone methyltransferase / 2-methoxy-6-polyprenyl-1,4-benzoquinol methylase: ubiE.
L-Cystathionine <=> L-Homocysteine. L-Cystathionine + H2O <=> L-Homocysteine + Ammonia + Pyruvate (R01286, EC 4.4.1.13). Catalysed by cysteine-S-conjugate beta-lyase: metB (HPOK113_0118).
Coproporphyrin III <=> Fe-coproporphyrin III. Fe-coproporphyrin III + 2 H+ <=> Coproporphyrin III + Fe2+ (R11329, EC 4.99.1.9). Catalysed by protoporphyrin/coproporphyrin ferrochelatase: hemH.
(Z)-But-2-ene-1,2,3-tricarboxylate <=> (2S,3R)-3-Hydroxybutane-1,2,3-tricarboxylate. (2S,3R)-3-Hydroxybutane-1,2,3-tricarboxylate <=> (Z)-But-2-ene-1,2,3-tricarboxylate + H2O (R04425, EC 4.2.1.99). Catalysed by aconitate hydratase 2 / 2-methylisocitrate dehydratase: acnB.
L-Leucine <=> 4-Methyl-2-oxopentanoate. L-Leucine + 2-Oxoglutarate <=> 4-Methyl-2-oxopentanoate + L-Glutamate (R01090, EC 2.6.1.42). Catalysed by branched-chain amino acid aminotransferase: ilvE.
Oxaloacetate <=> L-Aspartate. L-Aspartate + 2-Oxoglutarate <=> Oxaloacetate + L-Glutamate (R00355, EC 2.6.1.1). Catalysed by aspartate aminotransferase: aspB.
Anthraniloyl-CoA <=> 2-Methylquinolin-4-ol. Anthraniloyl-CoA + 2 Malonyl-CoA <=> 2-Methylquinolin-4-ol + 3 CO2 + 3 CoA (R12049, EC 2.3.1.-). Catalysed by acyl carrier protein: acpP (HPOK113_0576).
Indoleglycerol phosphate <=> Indole. Indoleglycerol phosphate <=> Indole + D-Glyceraldehyde 3-phosphate (R02340, EC 4.2.1.20). Catalysed by tryptophan synthase alpha chain: trpA; tryptophan synthase beta chain: trpB.
Acetate <=> Acetyl-CoA. ATP + Acetate + CoA <=> AMP + Diphosphate + Acetyl-CoA (R00235, EC 6.2.1.1). Catalysed by acetyl-CoA synthetase: acoE (HPOK113_0409).
O-Phospho-4-hydroxy-L-threonine <=> 2-Amino-3-oxo-4-phosphonooxybutyrate. O-Phospho-4-hydroxy-L-threonine + NAD+ <=> 2-Amino-3-oxo-4-phosphonooxybutyrate + NADH + H+ (R05681, EC 1.1.1.262). Catalysed by 4-hydroxythreonine-4-phosphate dehydrogenase: pdxA (HPOK113_1517).
2-Amino-3-oxo-4-phosphonooxybutyrate <=> 3-Amino-2-oxopropyl phosphate. 2-Amino-3-oxo-4-phosphonooxybutyrate <=> 3-Amino-2-oxopropyl phosphate + CO2 (R07406, EC 1.1.1.262). Catalysed by 4-hydroxythreonine-4-phosphate dehydrogenase: pdxA.
3-Amino-2-oxopropyl phosphate <=> Pyridoxine phosphate. 3-Amino-2-oxopropyl phosphate + 1-Deoxy-D-xylulose 5-phosphate <=> Pyridoxine phosphate + Orthophosphate + 2 H2O (R05838, EC 2.6.99.2). Catalysed by pyridoxine 5-phosphate synthase: pdxJ (HPOK113_1516).
IMP <=> Inosine. IMP + H2O <=> Inosine + Orthophosphate (R01126, EC 3.1.3.5). Catalysed by 5'/3'-nucleotidase: surE.
AMP <=> Adenosine. AMP + H2O <=> Adenosine + Orthophosphate (R00183, EC 3.1.3.5). Catalysed by 5'/3'-nucleotidase: surE.
Inosine <=> Hypoxanthine. Inosine + Orthophosphate <=> Hypoxanthine + alpha-D-Ribose 1-phosphate (R01863, EC 2.4.2.1). Catalysed by purine-nucleoside phosphorylase: deoD.
Thiamine <=> Thiamin diphosphate. ATP + Thiamine <=> AMP + Thiamin diphosphate (R00619, EC 2.7.6.2). Catalysed by thiamine pyrophosphokinase: HPOK113_1243.
S-Adenosyl-L-homocysteine <=> S-Ribosyl-L-homocysteine. S-Adenosyl-L-homocysteine + H2O <=> S-Ribosyl-L-homocysteine + Adenine (R00194, EC 3.2.2.9). Catalysed by adenosylhomocysteine/aminodeoxyfutalosine nucleosidase: HPOK113_0101.
S-Ribosyl-L-homocysteine <=> L-Homocysteine. S-Ribosyl-L-homocysteine <=> (S)-4,5-Dihydroxypentane-2,3-dione + L-Homocysteine (R01291, EC 4.4.1.21). Catalysed by S-ribosylhomocysteine lyase: luxS (HPOK113_0117).
7,8-Dihydroneopterin 3'-triphosphate <=> 6-Pyruvoyltetrahydropterin. 7,8-Dihydroneopterin 3'-triphosphate <=> 6-Pyruvoyltetrahydropterin + Triphosphate (R04286, EC 4.2.3.12). Catalysed by 6-pyruvoyltetrahydropterin/6-carboxytetrahydropterin synthase: HPOK113_0939.
6-Amino-6-deoxyfutalosine <=> Futalosine. 6-Amino-6-deoxyfutalosine + H2O <=> Futalosine + Ammonia (R10695, EC 3.5.4.40). Catalysed by aminodeoxyfutalosine deaminase: orf1 (HPOK113_0276).
Ammonia <=> L-Glutamine. ATP + L-Glutamate + Ammonia <=> ADP + Orthophosphate + L-Glutamine (R00253, EC 6.3.1.2). Catalysed by glutamine synthetase: glnA (HPOK113_0494).
L-Arginine <=> L-Ornithine + Urea. L-Arginine + H2O <=> L-Ornithine + Urea (R00551, EC 3.5.3.1). Catalysed by arginase: rocF (HPOK113_1455).
(8S)-3',8-Cyclo-7,8-dihydroguanosine 5'-triphosphate <=> Precursor Z. (8S)-3',8-Cyclo-7,8-dihydroguanosine 5'-triphosphate + H2O <=> Precursor Z + Diphosphate (R11372, EC 4.6.1.17). Catalysed by cyclic pyranopterin monophosphate synthase: moaC (HPOK113_0810).
Precursor Z <=> Molybdopterin. Precursor Z + 2 Thiocarboxy-[sulfur-carrier protein] <=> Molybdopterin + 2 Sulfur-carrier protein (R09395, EC 2.8.1.12). Catalysed by molybdopterin synthase catalytic subunit: moaE (HPOK113_0812).
Molybdopterin <=> Adenylated molybdopterin. ATP + Molybdopterin <=> Diphosphate + Adenylated molybdopterin (R09726, EC 2.7.7.75). Catalysed by molybdopterin adenylyltransferase: mogA (HPOK113_0811).
L-Serine <=> Pyruvate. L-Serine <=> Pyruvate + Ammonia (R00220, EC 4.3.1.17). Catalysed by L-serine dehydratase: sdaA (HPOK113_0140).
8-Amino-7-(carboxyamino)nonanoate <=> Dethiobiotin. 8-Amino-7-(carboxyamino)nonanoate + ATP <=> Dethiobiotin + ADP + Orthophosphate (R12934, EC 6.3.3.3). Catalysed by dethiobiotin synthetase: bioD.
UDP-N-acetyl-2-amino-2-deoxy-D-glucuronate <=> UDP-2-acetamido-2-deoxy-alpha-D-ribo-hex-3-uluronate. UDP-N-acetyl-2-amino-2-deoxy-D-glucuronate + NAD+ <=> UDP-2-acetamido-2-deoxy-alpha-D-ribo-hex-3-uluronate + NADH + H+ (R10140, EC 1.1.1.335). Catalysed by UDP-N-acetyl-2-amino-2-deoxyglucuronate dehydrogenase: wbpB (HPOK113_0689).
(S)-1-Pyrroline-5-carboxylate <=> L-Proline. L-Proline + NADP+ <=> (S)-1-Pyrroline-5-carboxylate + NADPH + H+ (R01251, EC 1.5.1.2). Catalysed by pyrroline-5-carboxylate reductase: proC (HPOK113_1118).
UDP-alpha-D-galactose <=> UDP-glucose. UDP-glucose <=> UDP-alpha-D-galactose (R00291, EC 5.1.3.2). Catalysed by UDP-glucose 4-epimerase: galE (HPOK113_1055).
1-Acyl-sn-glycerol 3-phosphate <=> Phosphatidate. Phosphatidate + CoA <=> 1-Acyl-sn-glycerol 3-phosphate + Acyl-CoA (R02241, EC 2.3.1.51). Catalysed by 1-acyl-sn-glycerol-3-phosphate acyltransferase: plsC (HPOK113_0050).
(S)-1-Pyrroline-5-carboxylate <=> L-Proline. L-Proline + NAD+ <=> (S)-1-Pyrroline-5-carboxylate + NADH + H+ (R01248, EC 1.5.1.2). Catalysed by pyrroline-5-carboxylate reductase: proC.
Phenylpyruvate <=> L-Phenylalanine. L-Phenylalanine + 2-Oxoglutarate <=> Phenylpyruvate + L-Glutamate (R00694, EC 2.6.1.1). Catalysed by aspartate aminotransferase: aspB.
D-Glucose 1-phosphate <=> D-Glucose 6-phosphate (R08639, EC 5.4.2.2). Catalysed by phosphomannomutase / phosphoglucomutase: algC.
Ubiquinone + NADH + H+ => Ubiquinol + NAD+. Ubiquinone + NADH + H+ + 4 H+ <=> Ubiquinol + NAD+ + 4 H+ (R11945, EC 7.1.1.2). Catalysed by NADH-quinone oxidoreductase subunit A: nuoA (HPOK113_1215); NADH-quinone oxidoreductase subunit B: nuoB (HPOK113_1216); NADH-quinone oxidoreductase subunit C: nuoC (HPOK113_1217); NADH-quinone oxidoreductase subunit D: nuoD (HPOK113_1218); NADH-quinone oxidoreductase subunit E: nuoE (HPOK113_1219); NADH-quinone oxidoreductase subunit F: nuoF (HPOK113_1220); NADH-quinone oxidoreductase subunit G: nuoG (HPOK113_1221); NADH-quinone oxidoreductase subunit H: nuoH (HPOK113_1222); NADH-quinone oxidoreductase subunit I: nuoI (HPOK113_1223); NADH-quinone oxidoreductase subunit J: nuoJ (HPOK113_1224); NADH-quinone oxidoreductase subunit K: nuoK (HPOK113_1225); NADH-quinone oxidoreductase subunit L: nuoL (HPOK113_1226); NADH-quinone oxidoreductase subunit M: nuoM (HPOK113_1227); NADH-quinone oxidoreductase subunit N: nuoN (HPOK113_1228).
D-Ribose 5-phosphate <=> 5-Phospho-alpha-D-ribose 1-diphosphate. ATP + D-Ribose 5-phosphate <=> AMP + 5-Phospho-alpha-D-ribose 1-diphosphate (R01049, EC 2.7.6.1). Catalysed by ribose-phosphate pyrophosphokinase: prsA (HPOK113_0750).
Malonyl-[acyl-carrier protein] + Hexadecanoyl-[acp] <=> 3-Oxostearoyl-[acp]. Hexadecanoyl-[acp] + Malonyl-[acyl-carrier protein] <=> 3-Oxostearoyl-[acp] + Acyl-carrier protein + CO2 (R07762, EC 2.3.1.179). Catalysed by 3-oxoacyl-[acyl-carrier-protein] synthase II: fabB.
3-Oxostearoyl-[acp] <=> (3R)-3-Hydroxyoctadecanoyl-[acyl-carrier protein]. 3-Oxostearoyl-[acp] + NADPH + H+ <=> (3R)-3-Hydroxyoctadecanoyl-[acyl-carrier protein] + NADP+ (R07763, EC 1.1.1.100). Catalysed by 3-oxoacyl-[acyl-carrier protein] reductase: fabG.
(3R)-3-Hydroxyoctadecanoyl-[acyl-carrier protein] <=> (2E)-Octadecenoyl-[acp]. (3R)-3-Hydroxyoctadecanoyl-[acyl-carrier protein] <=> (2E)-Octadecenoyl-[acp] + H2O (R07764, EC 2.3.1.-, 4.2.1.-). Catalysed by 3-hydroxyacyl-[acyl-carrier-protein] dehydratase: fabZ.
(2E)-Octadecenoyl-[acp] <=> Octadecanoyl-[acyl-carrier protein]. (2E)-Octadecenoyl-[acp] + NADH + H+ <=> Octadecanoyl-[acyl-carrier protein] + NAD+ (R07765, EC 1.3.1.9). Catalysed by enoyl-[acyl-carrier protein] reductase I: fabI.
CoA <=> Acyl-carrier protein. CoA + Apo-[acyl-carrier protein] <=> Adenosine 3',5'-bisphosphate + Acyl-carrier protein (R01625, EC 2.7.8.7). Catalysed by holo-[acyl-carrier protein] synthase: acpS (HPOK113_0821).
Acetoacetyl-CoA <=> Acetoacetate. Succinyl-CoA + Acetoacetate <=> Succinate + Acetoacetyl-CoA (R00410, EC 2.8.3.5). Catalysed by 3-oxoacid CoA-transferase subunit A: scoA (HPOK113_0703); 3-oxoacid CoA-transferase subunit B: scoB (HPOK113_0704).
Propanoyl-CoA <=> Propanoyl phosphate. Propanoyl-CoA + Orthophosphate <=> Propanoyl phosphate + CoA (R00921, EC 2.3.1.8). Catalysed by phosphate acetyltransferase: HPOK113_0911; phosphate acetyltransferase: HPOK113_0912.
Fumarate <=> L-Aspartate. L-Aspartate <=> Fumarate + Ammonia (R00490, EC 4.3.1.1). Catalysed by aspartate ammonia-lyase: aspA (HPOK113_0663).
L-Glutamate <=> L-Glutamine. L-Glutamine + H2O <=> L-Glutamate + Ammonia (R00256, EC 6.3.5.5). Catalysed by carbamoyl-phosphate synthase large subunit: carB; carbamoyl-phosphate synthase small subunit: carA.
L-Glutamate <=> D-Glutamate (R00260, EC 5.1.1.3). Catalysed by glutamate racemase: murI (HPOK113_0567).
L-Glutamate <=> (S)-1-Pyrroline-5-carboxylate. (S)-1-Pyrroline-5-carboxylate + NAD+ + 2 H2O <=> L-Glutamate + NADH + H+ (R00707, EC 1.2.1.88). Catalysed by RHH-type transcriptional regulator, proline utilization regulon repressor / proline dehydrogenase / delta 1-pyrroline-5-carboxylate dehydrogenase: putA.
(4R)-4-Hydroxy-2-oxoglutarate <=> L-erythro-4-Hydroxyglutamate. L-erythro-4-Hydroxyglutamate + 2-Oxoglutarate <=> (4R)-4-Hydroxy-2-oxoglutarate + L-Glutamate (R05052, EC 2.6.1.1). Catalysed by aspartate aminotransferase: aspB.
L-erythro-4-Hydroxyglutamate <=> L-1-Pyrroline-3-hydroxy-5-carboxylate. L-1-Pyrroline-3-hydroxy-5-carboxylate + NAD+ + 2 H2O <=> L-erythro-4-Hydroxyglutamate + NADH + H+ (R04444, EC 1.2.1.88). Catalysed by RHH-type transcriptional regulator, proline utilization regulon repressor / proline dehydrogenase / delta 1-pyrroline-5-carboxylate dehydrogenase: putA.
L-erythro-4-Hydroxyglutamate <=> L-1-Pyrroline-3-hydroxy-5-carboxylate. L-1-Pyrroline-3-hydroxy-5-carboxylate + NADP+ + 2 H2O <=> L-erythro-4-Hydroxyglutamate + NADPH + H+ (R04445, EC 1.2.1.88). Catalysed by RHH-type transcriptional regulator, proline utilization regulon repressor / proline dehydrogenase / delta 1-pyrroline-5-carboxylate dehydrogenase: putA.
L-erythro-4-Hydroxyglutamate <=> L-4-Hydroxyglutamate semialdehyde. L-erythro-4-Hydroxyglutamate + NADH + H+ <=> L-4-Hydroxyglutamate semialdehyde + NAD+ + H2O (R05051, EC 1.2.1.88). Catalysed by RHH-type transcriptional regulator, proline utilization regulon repressor / proline dehydrogenase / delta 1-pyrroline-5-carboxylate dehydrogenase: putA.
Glyoxylate <=> Glycolate. Glycolate + Acceptor <=> Glyoxylate + Reduced acceptor (R00476, EC 1.1.99.14). Catalysed by glycolate dehydrogenase FAD-linked subunit: glcD.
Acetate <=> Acetyl adenylate. ATP + Acetate <=> Diphosphate + Acetyl adenylate (R00316, EC 6.2.1.1). Catalysed by acetyl-CoA synthetase: acoE.
Acetyl adenylate <=> Acetyl-CoA. Acetyl adenylate + CoA <=> AMP + Acetyl-CoA (R00236, EC 6.2.1.1). Catalysed by acetyl-CoA synthetase: acoE.
Pyruvate <=> (R)-Lactate. (R)-Lactate + Acceptor <=> Pyruvate + Reduced acceptor (R00297, EC 1.1.99.6). Catalysed by D-lactate dehydrogenase: dld (HPOK113_1178).
Pyruvate <=> L-Cysteine. L-Cysteine + H2O <=> Hydrogen sulfide + Pyruvate + Ammonia (R00782, EC 4.4.1.13). Catalysed by cysteine-S-conjugate beta-lyase: metB.
L-Cystine <=> Thiocysteine. L-Cystine + H2O <=> Pyruvate + Ammonia + Thiocysteine (R02408, EC 4.4.1.13). Catalysed by cysteine-S-conjugate beta-lyase: metB.
L-Cysteate <=> 3-Sulfopyruvate. L-Cysteate + 2-Oxoglutarate <=> 3-Sulfopyruvate + L-Glutamate (R02433, EC 2.6.1.1). Catalysed by aspartate aminotransferase: aspB.
D-Alanine <=> D-Alanyl-D-alanine. ATP + 2 D-Alanine <=> ADP + Orthophosphate + D-Alanyl-D-alanine (R01150, EC 6.3.2.4). Catalysed by D-alanine-D-alanine ligase: ddl (HPOK113_0746).
3-Sulfinylpyruvate <=> 3-Sulfino-L-alanine. 3-Sulfino-L-alanine + 2-Oxoglutarate <=> 3-Sulfinylpyruvate + L-Glutamate (R02619, EC 2.6.1.1). Catalysed by aspartate aminotransferase: aspB.
L-Cysteine + [Enzyme]-cysteine <=> [Enzyme]-S-sulfanylcysteine. [Enzyme]-cysteine + L-Cysteine <=> [Enzyme]-S-sulfanylcysteine + L-Alanine (R07460, EC 2.8.1.7). Catalysed by cysteine desulfurase: nifS (HPOK113_0230).
Mercaptopyruvate <=> L-Cysteine. L-Cysteine + 2-Oxoglutarate <=> Mercaptopyruvate + Glutamate (R00896, EC 2.6.1.1). Catalysed by aspartate aminotransferase: aspB.
(9Z,12Z,15Z)-Octadecatrienoic acid <=> Phosphatidylcholine. Phosphatidylcholine + H2O <=> 1-Acyl-sn-glycero-3-phosphocholine + (9Z,12Z,15Z)-Octadecatrienoic acid (R07859, EC 3.1.1.4). Catalysed by phospholipase A1/A2: HPOK113_0483.
(9Z,12Z,15Z)-Octadecatrienoic acid <=> Phosphatidylcholine. Phosphatidylcholine + H2O <=> 2-Acyl-sn-glycero-3-phosphocholine + (9Z,12Z,15Z)-Octadecatrienoic acid (R07860, EC 3.1.1.32). Catalysed by phospholipase A1/A2: HPOK113_0483.
D-Phenylalanine <=> Phenylpyruvate. D-Phenylalanine + H2O + Quinone <=> Phenylpyruvate + Ammonia + Hydroquinone (R01374, EC 1.4.5.1). Catalysed by D-amino-acid dehydrogenase: dadA (HPOK113_0950).
2-Phenylacetamide <=> Phenylacetic acid. 2-Phenylacetamide + H2O <=> Phenylacetic acid + Ammonia (R02540, EC 3.5.1.4). Catalysed by amidase: amiE (HPOK113_0303).
GTP <=> Guanosine 3'-diphosphate 5'-triphosphate. ATP + GTP <=> AMP + Guanosine 3'-diphosphate 5'-triphosphate (R00429, EC 2.7.6.5). Catalysed by GTP diphosphokinase / guanosine-3',5'-bis(diphosphate) 3'-diphosphatase: spoT (HPOK113_0789).
Guanosine 3'-diphosphate 5'-triphosphate <=> Guanosine 3',5'-bis(diphosphate). Guanosine 3'-diphosphate 5'-triphosphate + H2O <=> Guanosine 3',5'-bis(diphosphate) + Orthophosphate (R03409, EC 3.6.1.11, 3.6.1.40). Catalysed by exopolyphosphatase / guanosine-5'-triphosphate,3'-diphosphate pyrophosphatase: gppA (HPOK113_0287).
Guanosine 3',5'-bis(diphosphate) <=> GDP. Guanosine 3',5'-bis(diphosphate) + H2O <=> GDP + Diphosphate (R00336, EC 3.1.7.2). Catalysed by GTP diphosphokinase / guanosine-3',5'-bis(diphosphate) 3'-diphosphatase: spoT.
3',5'-Cyclic GMP <=> GMP. 3',5'-Cyclic GMP + H2O <=> GMP (R01234, EC 3.1.4.17). Catalysed by 3',5'-cyclic-nucleotide phosphodiesterase: HPOK113_0412.
Guanine <=> GMP. GMP + Diphosphate <=> Guanine + 5-Phospho-alpha-D-ribose 1-diphosphate (R01229, EC 2.4.2.22). Catalysed by xanthine phosphoribosyltransferase: gpt (HPOK113_0743).
